Path2Models BMID000000142343: Xylene degradation
Organism: Streptococcus pneumoniae SPN034183
2 reactions and 2 genes.
The model assigns no subsystems; reactions are grouped by the KEGG pathway of their KEGG reaction, so a group may be only a fragment of its pathway. Arrows are two-way because the pipeline did not curate directions.

1. acetaldehyde:NAD+ oxidoreductase (CoA-acetylating), EC 1.2.1.10
   H(+) + NADH(2-) + acetyl-CoA(4-) <-> CoA + acetaldehyde + NAD(+)  (intracellular)
   Genes: SPN034183_17870
   KEGG R00228

2. 2-Hydroxy-5-methyl-cis,cis-muconate 2-Oxo-5-methyl-cis-muconate isomerase, EC 5.3.2.-
   2-Hydroxy-5-methyl-cis,cis-muconate <-> 5-methyl-2-oxo-3-hexene-1,6-dioate  (intracellular)
   Genes: SPN034183_09160
   KEGG R05389